Escherichia coli UTI89 UPEC (Bhagyasri20/ScRNA_seq): Aminosugar metabolism
Organism: Escherichia coli UTI89
4 reactions and 5 genes.
The model file names no subsystems; reactions are grouped by the subsystem or pathway that their identifiers have in BiGG, VMH, KEGG or MetaCyc, so a group may be only a fragment of its pathway.

1. UDP-N-acetyl-D-glucosamine 2-epimerase (Hydrolysis) (UAG2EMA), EC 3.2.1.183, 5.1.3.14, 5.1.3.7
   Water + UDP-N-acetyl-alpha-D-glucosamine(2-) <=> N-acetyl-D-mannosamine + Proton + UDP  (cytosol)
   Genes: 364106.8.peg.3340 or 364106.8.peg.4237
   KEGG R00414; MetaNetX MNXR189886

2. N-acetylneuraminate synthase (ACNAMS)
   N-acetyl-D-mannosamine + Water + Phosphoenolpyruvate => N-acetylneuraminate + Hydrogenphosphate  (cytosol)
   Genes: 364106.8.peg.3342
   MetaNetX MNXR190121

3. CMP Sialic Acid Synthase (CMPSAS)
   N-acetylneuraminate + CTP => CMP-N-acetyl-beta-neuraminate(2-) + Diphosphate  (cytosol)
   Genes: 364106.8.peg.3341
   MetaNetX MNXR190117

4. UDP-N-acetylglucosamine 1-carboxyvinyltransferase (EC 2.5.1.7) (UAGCVT_r)
   Phosphoenolpyruvate + UDP-N-acetyl-alpha-D-glucosamine(2-) <=> Hydrogenphosphate + UDP-N-acetyl-3-O-(1-carboxyvinyl)-D-glucosamine  (cytosol)
   Genes: 364106.8.peg.3581
   Rhea 18681, 18682; KEGG R00660; MetaNetX MNXR146653